One subsystem of 1307444.5 (emmamglass/Bacterial_Pathogens_GENRE_Database), a genome-scale metabolic model of Fusobacterium hwasookii ChDC F300: 6 reactions and 4 genes.
The model file names no subsystems; reactions are grouped by the subsystem or pathway that their identifiers have in BiGG, VMH, KEGG or MetaCyc, so a group may be only a fragment of its pathway.
Gene identifiers with a prefix, such as fhw:RN87_06590, appear to be sequence matches in KEGG and can belong to other species.

- 4-(Phosphonooxy)-threonine + H2O → 4-Hydroxy-L-threonine + Phosphate in the cytosol. O-Phospho-4-hydroxy-L-threonine phospho-lyase (adding water) (EC 4.2.3.1), encoded by fhw:RN87_06590 or fln:FLA_4340.
- NAD + 4-(Phosphonooxy)-threonine ⇌ 2-Amino-3-oxo-4-phosphonooxybutyrate + NADH + H+ in the cytosol. NAD-dependent threonine 4-phosphate dehydrogenase (EC 1.1.1.262), encoded by rhk:Kim5_PC00514.
- H+ + 2-Amino-3-oxo-4-phosphonooxybutyrate → 3-Amino-2-oxopropyl phosphate + CO2 in the cytosol. rxn05116, encoded by rhk:Kim5_PC00514.
- Pyridoxol + NADP ⇌ Pyridoxal + NADPH + H+ in the cytosol. Pyridoxine:NADP+ 4-oxidoreductase (EC 1.1.1.65), no gene assigned.
- ATP + Pyridoxal ⇌ ADP + Pyridoxal phosphate + H+ in the cytosol. ATP:pyridoxal 5'-phosphotransferase (EC 2.7.1.35), no gene assigned.
- Pyridoxal phosphate + L-Glutamate → Glyceraldehyde3-phosphate + L-Glutamine + D-Ribulose5-phosphate in the cytosol. R07456, encoded by fhw:RN87_04475.

Subsystem: Vitamin B6 metabolism